Organism: Prevotella loescheii DSM 19665 = JCM 12249 = ATCC 15930
Category: Metabolite Pathway / Metabolic
Propagated by homology from SMP0002063

## Summary
Fructosamines are compounds that result from glycation reactions between a sugar and a primary amine, followed by isomerization via the Amadori rearrangement. In fructoselysine degradation, fructoselysine firstly converts to 1-[(5-Amino-5-carboxypentyl)amino]-1-deoxyfructose by protein frlC, and then 1-[(5-Amino-5-carboxypentyl)amino]-1-deoxyfructose is transformed to fructoselysine-6-phosphate by fructoselysine kinase which is powered by ATP. Fructoselysine-6-phosphate finally degrades to β-D-Glucose 6-phosphate and L-lysine by fructoselysine 6-phosphate deglycase.

Pathway: Fructoselysine and Psicoselysine Degradation (SMP0645791, PW686136)